Glycerophospholipid metabolism in Vibrio alginolyticus RM 24 2
Subsystem of EMBL GEMs Vibrio alginolyticus RM 24 2, a genome-scale metabolic model of Vibrio alginolyticus RM 24 2. It holds 148 reactions and 23 genes.
The model file names no subsystems; reactions are grouped by the subsystem or pathway that their identifiers have in BiGG, VMH, KEGG or MetaCyc, so a group may be only a fragment of its pathway.

reaction | equation | compartment | EC | gene rule | PMID
ACPPAT120: Acyl-(acyl carrier protein):phosphate acyltransferase (C12:0) | Dodecanoyl-ACP (n-C12:0ACP) + H+ + Phosphate -> Acyl carrier protein + Dodecanoly-phosphate (n-C12:0) | cytosol | - | WP_053311759.1 and WP_053311762.1 | -
APG3PAT120: Acyl-phosphate:glycerol-3-phosphate acyltransferase (C12:0) | Dodecanoly-phosphate (n-C12:0) + Glycerol 3-phosphate -> 1-dodecanoyl-sn-glycerol 3-phosphate + H+ + Phosphate | cytosol | - | WP_053311374.1 | -
AGPAT120: 1-tetradecanoyl-sn-glycerol 3-phosphate O-acyltransferase (n-C12:0) | 1-dodecanoyl-sn-glycerol 3-phosphate + Dodecanoyl-ACP (n-C12:0ACP) -> Acyl carrier protein + 1,2-didodecanoyl-sn-glycerol 3-phosphate | cytosol | 2.3.1.51 | WP_053309268.1 or WP_053309455.1 | -
DASYN120: CDP-diacylglycerol synthetase (n-C12:0) | CTP + H+ + 1,2-didodecanoyl-sn-glycerol 3-phosphate -> CDP-1,2-didodecanoylglycerol + Diphosphate | cytosol | 2.7.7.41 | WP_053310923.1 | -
PGSA120: Phosphatidylglycerol synthase (n-C12:0) | CDP-1,2-didodecanoylglycerol + Glycerol 3-phosphate -> CMP + H+ + Phosphatidylglycerophosphate (didodecanoyl, n-C12:0) | cytosol | 2.7.8.5 | WP_053309357.1 | -
PGPP120: Phosphatidylglycerol phosphate phosphatase (n-C14:0) | H2O + Phosphatidylglycerophosphate (didodecanoyl, n-C12:0) -> Phosphatidylglycerol (didodecanoyl, n-C12:0) + Phosphate | cytosol | 3.1.3.27 | WP_053310914.1 or WP_053311731.1 | -
PSSA120: Phosphatidylserine syntase (n-C12:0) | CDP-1,2-didodecanoylglycerol + L-Serine -> CMP + H+ + Phosphatidylserine (didodecanoyl, n-C12:0) | cytosol | 2.7.8.8 | WP_053309848.1 | -
PSD120: Phosphatidylserine decarboxylase (n-C12:0) | H+ + Phosphatidylserine (didodecanoyl, n-C12:0) -> CO2 + Phosphatidylethanolamine (didodecanoyl, n-C12:0) | cytosol | 4.1.1.65 | WP_053309823.1 | -
PAPA120: Phosphatidate phosphatase (n-C12:0) | H2O + 1,2-didodecanoyl-sn-glycerol 3-phosphate -> 1,2-Diacyl-sn-glycerol (didodecanoyl, n-C12:0) + Phosphate | cytosol | - | WP_053311731.1 | -
DAGK120: Diacylglycerol kinase (n-C12:0) | 1,2-Diacyl-sn-glycerol (didodecanoyl, n-C12:0) + ATP -> ADP + H+ + 1,2-didodecanoyl-sn-glycerol 3-phosphate | cytosol | - | WP_053309871.1 | -
APH120: Acylphosphatase (C12:0) | Dodecanoly-phosphate (n-C12:0) + H2O -> Dodecanoate (n-C12:0) + 2 H+ + Phosphate | cytosol | - | WP_053311586.1 | -
ACPPAT140: Acyl-(acyl carrier protein):phosphate acyltransferase (C14:0) | H+ + Myristoyl-ACP (n-C14:0ACP) + Phosphate -> Acyl carrier protein + Tetradecanoyl-phosphate (n-C14:0) | cytosol | - | WP_053311759.1 and WP_053311762.1 | -
APG3PAT140: Acyl-phosphate:glycerol-3-phosphate acyltransferase (C14:0) | Glycerol 3-phosphate + Tetradecanoyl-phosphate (n-C14:0) -> 1-tetradecanoyl-sn-glycerol 3-phosphate + H+ + Phosphate | cytosol | - | WP_053311374.1 | -
AGPAT140: 1-tetradecanoyl-sn-glycerol 3-phosphate O-acyltransferase (n-C14:0) | 1-tetradecanoyl-sn-glycerol 3-phosphate + Myristoyl-ACP (n-C14:0ACP) -> Acyl carrier protein + 1,2-ditetradecanoyl-sn-glycerol 3-phosphate | cytosol | 2.3.1.51 | WP_053309268.1 or WP_053309455.1 | -
DASYN140: CDP-diacylglycerol synthetase (n-C14:0) | CTP + H+ + 1,2-ditetradecanoyl-sn-glycerol 3-phosphate -> CDP-1,2-ditetradecanoylglycerol + Diphosphate | cytosol | 2.7.7.41 | WP_053310923.1 | -
PGSA140: Phosphatidylglycerol synthase (n-C14:0) | CDP-1,2-ditetradecanoylglycerol + Glycerol 3-phosphate -> CMP + H+ + Phosphatidylglycerophosphate (ditetradecanoyl, n-C14:0) | cytosol | - | WP_053309357.1 | -
PGPP140: Phosphatidylglycerol phosphate phosphatase (n-C14:0) | H2O + Phosphatidylglycerophosphate (ditetradecanoyl, n-C14:0) -> Phosphatidylglycerol (ditetradecanoyl, n-C14:0) + Phosphate | cytosol | - | WP_053310914.1 or WP_053311731.1 | -
PSSA140: Phosphatidylserine syntase (n-C14:0) | CDP-1,2-ditetradecanoylglycerol + L-Serine -> CMP + H+ + Phosphatidylserine (ditetradecanoyl, n-C14:0) | cytosol | - | WP_053309848.1 | -
PSD140: Phosphatidylserine decarboxylase (n-C14:0) | H+ + Phosphatidylserine (ditetradecanoyl, n-C14:0) -> CO2 + Phosphatidylethanolamine (ditetradecanoyl, n-C14:0) | cytosol | - | WP_053309823.1 | -
PAPA140: Phosphatidate phosphatase (n-C14:0) | H2O + 1,2-ditetradecanoyl-sn-glycerol 3-phosphate -> 1,2-Diacyl-sn-glycerol (ditetradecanoyl, n-C14:0) + Phosphate | cytosol | - | WP_053311731.1 | -
DAGK140: Diacylglycerol kinase (n-C14:0) | 1,2-Diacyl-sn-glycerol (ditetradecanoyl, n-C14:0) + ATP -> ADP + H+ + 1,2-ditetradecanoyl-sn-glycerol 3-phosphate | cytosol | - | WP_053309871.1 | -
APH140: Acylphosphatase (C14:0) | H2O + Tetradecanoyl-phosphate (n-C14:0) -> 2 H+ + Phosphate + Tetradecanoate (n-C14:0) | cytosol | - | WP_053311586.1 | -
ACPPAT141: Acyl-(acyl carrier protein):phosphate acyltransferase (C14:1) | H+ + Phosphate + Cis-tetradec-7-enoyl-[acyl-carrier protein] (n-C14:1) -> Acyl carrier protein + Tetradecanoyl-phosphate (n-C14:1) | cytosol | - | WP_053311759.1 and WP_053311762.1 | -
APG3PAT141: Acyl-phosphate:glycerol-3-phosphate acyltransferase (C14:1) | Glycerol 3-phosphate + Tetradecanoyl-phosphate (n-C14:1) -> 1-tetradec-7-enoyl-sn-glycerol 3-phosphate + H+ + Phosphate | cytosol | - | WP_053311374.1 | -
AGPAT141: 1-tetradec-7-enoyl-sn-glycerol 3-phosphate O-acyltransferase (n-C14:1) | 1-tetradec-7-enoyl-sn-glycerol 3-phosphate + Cis-tetradec-7-enoyl-[acyl-carrier protein] (n-C14:1) -> Acyl carrier protein + 1,2-ditetradec-7-enoyl-sn-glycerol 3-phosphate | cytosol | 2.3.1.51 | WP_053309268.1 or WP_053309455.1 | -
DASYN141: CDP-diacylglycerol synthetase (n-C14:1) | CTP + H+ + 1,2-ditetradec-7-enoyl-sn-glycerol 3-phosphate -> CDP-1,2-ditetradec-7-enoylglycerol + Diphosphate | cytosol | 2.7.7.41 | WP_053310923.1 | -
PGSA141: Phosphatidylglycerol synthase (n-C14:1) | CDP-1,2-ditetradec-7-enoylglycerol + Glycerol 3-phosphate -> CMP + H+ + Phosphatidylglycerophosphate (ditetradec-7-enoyl, n-C14:1) | cytosol | - | WP_053309357.1 | -
PGPP141: Phosphatidylglycerol phosphate phosphatase (n-C14:1) | H2O + Phosphatidylglycerophosphate (ditetradec-7-enoyl, n-C14:1) -> Phosphatidylglycerol (ditetradec-7-enoyl, n-C14:1) + Phosphate | cytosol | - | WP_053310914.1 or WP_053311731.1 | -
PSSA141: Phosphatidylserine syntase (n-C14:1) | CDP-1,2-ditetradec-7-enoylglycerol + L-Serine -> CMP + H+ + Phosphatidylserine (ditetradec-7-enoyl, n-C14:1) | cytosol | - | WP_053309848.1 | -
PSD141: Phosphatidylserine decarboxylase (n-C14:1) | H+ + Phosphatidylserine (ditetradec-7-enoyl, n-C14:1) -> CO2 + Phosphatidylethanolamine (ditetradec-7-enoyl, n-C14:1) | cytosol | - | WP_053309823.1 | -
PAPA141: Phosphatidate phosphatase (n-C14:1) | H2O + 1,2-ditetradec-7-enoyl-sn-glycerol 3-phosphate -> 1,2-Diacyl-sn-glycerol (ditetradec-7-enoyl, n-C14:1) + Phosphate | cytosol | - | WP_053311731.1 | -
DAGK141: Diacylglycerol kinase (n-C14:1) | 1,2-Diacyl-sn-glycerol (ditetradec-7-enoyl, n-C14:1) + ATP -> ADP + H+ + 1,2-ditetradec-7-enoyl-sn-glycerol 3-phosphate | cytosol | - | WP_053309871.1 | -
APH141: Acylphosphatase (C14:1) | H2O + Tetradecanoyl-phosphate (n-C14:1) -> 2 H+ + Phosphate + Tetradecenoate (n-C14:1) | cytosol | - | WP_053311586.1 | -
ACPPAT160: Acyl-(acyl carrier protein):phosphate acyltransferase (C16:0) | H+ + Palmitoyl-ACP (n-C16:0ACP) + Phosphate -> Acyl carrier protein + Hexadecanoyl-phosphate (n-C16:0) | cytosol | - | WP_053311759.1 and WP_053311762.1 | -
APG3PAT160: Acyl-phosphate:glycerol-3-phosphate acyltransferase (C16:0) | Glycerol 3-phosphate + Hexadecanoyl-phosphate (n-C16:0) -> 1-hexadecanoyl-sn-glycerol 3-phosphate + H+ + Phosphate | cytosol | - | WP_053311374.1 | -
AGPAT160: 1-hexadecanoyl-sn-glycerol 3-phosphate O-acyltransferase (n-C16:0) | 1-hexadecanoyl-sn-glycerol 3-phosphate + Palmitoyl-ACP (n-C16:0ACP) -> Acyl carrier protein + 1,2-dihexadecanoyl-sn-glycerol 3-phosphate | cytosol | 2.3.1.51 | WP_053309268.1 or WP_053309455.1 | -
DASYN160: CDP-diacylglycerol synthetase (n-C16:0) | CTP + H+ + 1,2-dihexadecanoyl-sn-glycerol 3-phosphate -> CDP-1,2-dihexadecanoylglycerol + Diphosphate | cytosol | 2.7.7.41 | WP_053310923.1 | -
PGSA160: Phosphatidylglycerol synthase (n-C16:0) | CDP-1,2-dihexadecanoylglycerol + Glycerol 3-phosphate -> CMP + H+ + Phosphatidylglycerophosphate (dihexadecanoyl, n-C16:0) | cytosol | 2.7.8.5 | WP_053309357.1 | -
PGPP160: Phosphatidylglycerol phosphate phosphatase (n-C16:0) | H2O + Phosphatidylglycerophosphate (dihexadecanoyl, n-C16:0) -> Phosphatidylglycerol (dihexadecanoyl, n-C16:0) + Phosphate | cytosol | 3.1.3.27 | WP_053310914.1 or WP_053311731.1 | -
PSSA160: Phosphatidylserine syntase (n-C16:0) | CDP-1,2-dihexadecanoylglycerol + L-Serine -> CMP + H+ + Phosphatidylserine (dihexadecanoyl, n-C16:0) | cytosol | 2.7.8.8 | WP_053309848.1 | -
PSD160: Phosphatidylserine decarboxylase (n-C16:0) | H+ + Phosphatidylserine (dihexadecanoyl, n-C16:0) -> CO2 + Phosphatidylethanolamine (dihexadecanoyl, n-C16:0) | cytosol | 4.1.1.65 | WP_053309823.1 | -
PAPA160: Phosphatidate phosphatase (n-C16:0) | H2O + 1,2-dihexadecanoyl-sn-glycerol 3-phosphate -> 1,2-Diacyl-sn-glycerol (dihexadecanoyl, n-C16:0) + Phosphate | cytosol | 3.1.3.4 | WP_053311731.1 | -
DAGK160: Diacylglycerol kinase (n-C16:0) | 1,2-Diacyl-sn-glycerol (dihexadecanoyl, n-C16:0) + ATP -> ADP + H+ + 1,2-dihexadecanoyl-sn-glycerol 3-phosphate | cytosol | 2.7.1.107 | WP_053309871.1 | -
APH160: Acylphosphatase (C16:0) | H2O + Hexadecanoyl-phosphate (n-C16:0) -> 2 H+ + Hexadecanoate (n-C16:0) + Phosphate | cytosol | - | WP_053311586.1 | -
2AGPEAT160: 2-acyl-glycerophospho-ethanolamine acyltransferase (n-C16:0) | 2-Acyl-sn-glycero-3-phosphoethanolamine (n-C16:0) + ATP + Hexadecanoate (n-C16:0) -> AMP + Phosphatidylethanolamine (dihexadecanoyl, n-C16:0) + Diphosphate | cytosol | 2.3.1.40 | WP_053310829.1 or WP_053312174.1 | -
ACPPAT161: Acyl-(acyl carrier protein):phosphate acyltransferase (C16:1) | H+ + Cis-hexadec-9-enoyl-[acyl-carrier protein] (n-C16:1) + Phosphate -> Acyl carrier protein + Hexadecanoyl-phosphate (n-C16:1) | cytosol | - | WP_053311759.1 and WP_053311762.1 | -
APG3PAT161: Acyl-phosphate:glycerol-3-phosphate acyltransferase (C16:1) | Glycerol 3-phosphate + Hexadecanoyl-phosphate (n-C16:1) -> 1-hexadec-9-enoyl-sn-glycerol 3-phosphate + H+ + Phosphate | cytosol | - | WP_053311374.1 | -
AGPAT161: 1-hexadec-7-enoyl-sn-glycerol 3-phosphate O-acyltransferase (n-C16:1) | 1-hexadec-9-enoyl-sn-glycerol 3-phosphate + Cis-hexadec-9-enoyl-[acyl-carrier protein] (n-C16:1) -> Acyl carrier protein + 1,2-dihexadec-9-enoyl-sn-glycerol 3-phosphate | cytosol | 2.3.1.51 | WP_053309268.1 or WP_053309455.1 | -
DASYN161: CDP-diacylglycerol synthetase (n-C16:1) | CTP + H+ + 1,2-dihexadec-9-enoyl-sn-glycerol 3-phosphate -> CDP-1,2-dihexadec-9-enoylglycerol + Diphosphate | cytosol | 2.7.7.41 | WP_053310923.1 | -
PGSA161: Phosphatidylglycerol synthase (n-C16:1) | CDP-1,2-dihexadec-9-enoylglycerol + Glycerol 3-phosphate -> CMP + H+ + Phosphatidylglycerophosphate (dihexadec-9-enoyl, n-C16:1) | cytosol | 2.7.8.5 | WP_053309357.1 | -
PGPP161: Phosphatidylglycerol phosphate phosphatase (n-C16:1) | H2O + Phosphatidylglycerophosphate (dihexadec-9-enoyl, n-C16:1) -> Phosphatidylglycerol (dihexadec-9-enoyl, n-C16:1) + Phosphate | cytosol | 3.1.3.27 | WP_053310914.1 or WP_053311731.1 | -
PSSA161: Phosphatidylserine syntase (n-C16:1) | CDP-1,2-dihexadec-9-enoylglycerol + L-Serine -> CMP + H+ + Phosphatidylserine (dihexadec-9-enoyl, n-C16:1) | cytosol | 2.7.8.8 | WP_053309848.1 | -
PSD161: Phosphatidylserine decarboxylase (n-C16:1) | H+ + Phosphatidylserine (dihexadec-9-enoyl, n-C16:1) -> CO2 + Phosphatidylethanolamine (dihexadec-9enoyl, n-C16:1) | cytosol | 4.1.1.65 | WP_053309823.1 | -
PAPA161: Phosphatidate phosphatase (n-C16:1) | H2O + 1,2-dihexadec-9-enoyl-sn-glycerol 3-phosphate -> 1,2-Diacyl-sn-glycerol (dihexadec-9-enoyl, n-C16:1) + Phosphate | cytosol | - | WP_053311731.1 | -
DAGK161: Diacylglycerol kinase (n-C16:1) | 1,2-Diacyl-sn-glycerol (dihexadec-9-enoyl, n-C16:1) + ATP -> ADP + H+ + 1,2-dihexadec-9-enoyl-sn-glycerol 3-phosphate | cytosol | - | WP_053309871.1 | -
APH161: Acylphosphatase (C16:1) | H2O + Hexadecanoyl-phosphate (n-C16:1) -> 2 H+ + Hexadecenoate (n-C16:1) + Phosphate | cytosol | - | WP_053311586.1 | -
ACPPAT180: Acyl-(acyl carrier protein):phosphate acyltransferase (C18:0) | H+ + Octadecanoyl-ACP (n-C18:0ACP) + Phosphate -> Acyl carrier protein + Octadecanoyl-phosphate (n-C18:0) | cytosol | - | WP_053311759.1 and WP_053311762.1 | -
APG3PAT180: Acyl-phosphate:glycerol-3-phosphate acyltransferase (C18:0) | Glycerol 3-phosphate + Octadecanoyl-phosphate (n-C18:0) -> 1-octadecanoyl-sn-glycerol 3-phosphate + H+ + Phosphate | cytosol | - | WP_053311374.1 | -
AGPAT180: 1-octadecanoyl-sn-glycerol 3-phosphate O-acyltransferase (n-C18:0) | 1-octadecanoyl-sn-glycerol 3-phosphate + Octadecanoyl-ACP (n-C18:0ACP) -> Acyl carrier protein + 1,2-dioctadecanoyl-sn-glycerol 3-phosphate | cytosol | 2.3.1.51 | WP_053309268.1 or WP_053309455.1 | -
DASYN180: CDP-diacylglycerol synthetase (n-C18:0) | CTP + H+ + 1,2-dioctadecanoyl-sn-glycerol 3-phosphate -> CDP-1,2-dioctadecanoylglycerol + Diphosphate | cytosol | 2.7.7.41 | WP_053310923.1 | -
PGSA180: Phosphatidylglycerol synthase (n-C18:0) | CDP-1,2-dioctadecanoylglycerol + Glycerol 3-phosphate -> CMP + H+ + Phosphatidylglycerophosphate (dioctadecanoyl, n-C18:0) | cytosol | 2.7.8.5 | WP_053309357.1 | -
PGPP180: Phosphatidylglycerol phosphate phosphatase (n-C18:0) | H2O + Phosphatidylglycerophosphate (dioctadecanoyl, n-C18:0) -> Phosphatidylglycerol (dioctadecanoyl, n-C18:0) + Phosphate | cytosol | 3.1.3.27 | WP_053310914.1 or WP_053311731.1 | -
PSSA180: Phosphatidylserine syntase (n-C18:0) | CDP-1,2-dioctadecanoylglycerol + L-Serine -> CMP + H+ + Phosphatidylserine (dioctadecanoyl, n-C18:0) | cytosol | 2.7.8.8 | WP_053309848.1 | -
PSD180: Phosphatidylserine decarboxylase (n-C18:0) | H+ + Phosphatidylserine (dioctadecanoyl, n-C18:0) -> CO2 + Phosphatidylethanolamine (dioctadecanoyl, n-C18:0) | cytosol | 4.1.1.65 | WP_053309823.1 | -
PAPA180: Phosphatidate phosphatase (n-C18:0) | H2O + 1,2-dioctadecanoyl-sn-glycerol 3-phosphate -> 1,2-Diacyl-sn-glycerol (dioctadecanoyl, n-C18:0) + Phosphate | cytosol | - | WP_053311731.1 | -
DAGK180: Diacylglycerol kinase (n-C18:0) | 1,2-Diacyl-sn-glycerol (dioctadecanoyl, n-C18:0) + ATP -> ADP + H+ + 1,2-dioctadecanoyl-sn-glycerol 3-phosphate | cytosol | - | WP_053309871.1 | -
APH180: Acylphosphatase (C18:0) | H2O + Octadecanoyl-phosphate (n-C18:0) -> 2 H+ + Octadecanoate (n-C18:0) + Phosphate | cytosol | - | WP_053311586.1 | -
2AGPEAT180: 2-acyl-glycerophospho-ethanolamine acyltransferase (n-C18:0) | 2-Acyl-sn-glycero-3-phosphoethanolamine (n-C18:0) + ATP + Octadecanoate (n-C18:0) -> AMP + Phosphatidylethanolamine (dioctadecanoyl, n-C18:0) + Diphosphate | cytosol | 2.3.1.40 | WP_053310829.1 or WP_053312174.1 | -
ACPPAT181: Acyl-(acyl carrier protein):phosphate acyltransferase (C18:1) | H+ + Cis-octadec-11-enoyl-[acyl-carrier protein] (n-C18:1) + Phosphate -> Acyl carrier protein + Octadecanoyl-phosphate (n-C18:1) | cytosol | - | WP_053311759.1 and WP_053311762.1 | -
APG3PAT181: Acyl-phosphate:glycerol-3-phosphate acyltransferase (C18:1) | Glycerol 3-phosphate + Octadecanoyl-phosphate (n-C18:1) -> 1-octadec-11-enoyl-sn-glycerol 3-phosphate + H+ + Phosphate | cytosol | - | WP_053311374.1 | -
AGPAT181: 1-octadec-7-enoyl-sn-glycerol 3-phosphate O-acyltransferase (n-C18:1) | 1-octadec-11-enoyl-sn-glycerol 3-phosphate + Cis-octadec-11-enoyl-[acyl-carrier protein] (n-C18:1) -> Acyl carrier protein + 1,2-dioctadec-11-enoyl-sn-glycerol 3-phosphate | cytosol | 2.3.1.51 | WP_053309268.1 or WP_053309455.1 | -
DASYN181: CDP-diacylglycerol synthetase (n-C18:1) | CTP + H+ + 1,2-dioctadec-11-enoyl-sn-glycerol 3-phosphate -> CDP-1,2-dioctadec-11-enoylglycerol + Diphosphate | cytosol | 2.7.7.41 | WP_053310923.1 | -
PGSA181: Phosphatidylglycerol synthase (n-C18:1) | CDP-1,2-dioctadec-11-enoylglycerol + Glycerol 3-phosphate -> CMP + H+ + Phosphatidylglycerophosphate (dioctadec-11-enoyl, n-C18:1) | cytosol | 2.7.8.5 | WP_053309357.1 | -
PGPP181: Phosphatidylglycerol phosphate phosphatase (n-C18:1) | H2O + Phosphatidylglycerophosphate (dioctadec-11-enoyl, n-C18:1) -> Phosphatidylglycerol (dioctadec-11-enoyl, n-C18:1) + Phosphate | cytosol | 3.1.3.27 | WP_053310914.1 or WP_053311731.1 | -
PSSA181: Phosphatidylserine syntase (n-C18:1) | CDP-1,2-dioctadec-11-enoylglycerol + L-Serine -> CMP + H+ + Phosphatidylserine (dioctadec-11-enoyl, n-C18:1) | cytosol | 2.7.8.8 | WP_053309848.1 | -
PSD181: Phosphatidylserine decarboxylase (n-C18:1) | H+ + Phosphatidylserine (dioctadec-11-enoyl, n-C18:1) -> CO2 + Phosphatidylethanolamine (dioctadec-11-enoyl, n-C18:1) | cytosol | 4.1.1.65 | WP_053309823.1 | -
PAPA181: Phosphatidate phosphatase (n-C18:1) | H2O + 1,2-dioctadec-11-enoyl-sn-glycerol 3-phosphate -> 1,2-Diacyl-sn-glycerol (dioctadec-11-enoyl, n-C18:1) + Phosphate | cytosol | - | WP_053311731.1 | -
DAGK181: Diacylglycerol kinase (n-C18:1) | 1,2-Diacyl-sn-glycerol (dioctadec-11-enoyl, n-C18:1) + ATP -> ADP + H+ + 1,2-dioctadec-11-enoyl-sn-glycerol 3-phosphate | cytosol | - | WP_053309871.1 | -
APH181: Acylphosphatase (C18:1) | H2O + Octadecanoyl-phosphate (n-C18:1) -> 2 H+ + Octadecenoate (n-C18:1) + Phosphate | cytosol | - | WP_053311586.1 | -
G3PD2_1: Glycerol-3-phosphate dehydrogenase (NADP) | Dihydroxyacetone phosphate + H+ + NADPH -> Glycerol 3-phosphate + NADP+ | cytosol | 1.1.1.94 | WP_053309582.1 | -
G3PAT120: Glycerol-3-phosphate acyltransferase (C12:0) | Dodecanoyl-ACP (n-C12:0ACP) + Glycerol 3-phosphate -> 1-dodecanoyl-sn-glycerol 3-phosphate + Acyl carrier protein | cytosol | 2.3.1.15 | WP_053311438.1 or (WP_053311438.1 and WP_053311759.1) | -
G3PAT140: Glycerol-3-phosphate acyltransferase (C14:0) | Glycerol 3-phosphate + Myristoyl-ACP (n-C14:0ACP) -> 1-tetradecanoyl-sn-glycerol 3-phosphate + Acyl carrier protein | cytosol | 2.3.1.15 | WP_053311438.1 or (WP_053311438.1 and WP_053311759.1) | -
G3PAT141: Glycerol-3-phosphate acyltransferase (C14:1) | Glycerol 3-phosphate + Cis-tetradec-7-enoyl-[acyl-carrier protein] (n-C14:1) -> 1-tetradec-7-enoyl-sn-glycerol 3-phosphate + Acyl carrier protein | cytosol | 2.3.1.15 | WP_053311438.1 or (WP_053311438.1 and WP_053311759.1) | -
G3PAT160: Glycerol-3-phosphate acyltransferase (C16:0) | Glycerol 3-phosphate + Palmitoyl-ACP (n-C16:0ACP) -> 1-hexadecanoyl-sn-glycerol 3-phosphate + Acyl carrier protein | cytosol | 2.3.1.15 | WP_053311438.1 or (WP_053311438.1 and WP_053311759.1) | -
G3PAT161: Glycerol-3-phosphate acyltransferase (C16:1) | Glycerol 3-phosphate + Cis-hexadec-9-enoyl-[acyl-carrier protein] (n-C16:1) -> 1-hexadec-9-enoyl-sn-glycerol 3-phosphate + Acyl carrier protein | cytosol | 2.3.1.15 | WP_053311438.1 or (WP_053311438.1 and WP_053311759.1) | -
G3PAT180: Glycerol-3-phosphate acyltransferase (C18:0) | Glycerol 3-phosphate + Octadecanoyl-ACP (n-C18:0ACP) -> 1-octadecanoyl-sn-glycerol 3-phosphate + Acyl carrier protein | cytosol | 2.3.1.15 | WP_053311438.1 or (WP_053311438.1 and WP_053311759.1) | -
G3PAT181: Glycerol-3-phosphate acyltransferase (C18:1) | Glycerol 3-phosphate + Cis-octadec-11-enoyl-[acyl-carrier protein] (n-C18:1) -> 1-octadec-11-enoyl-sn-glycerol 3-phosphate + Acyl carrier protein | cytosol | 2.3.1.15 | WP_053311438.1 or (WP_053311438.1 and WP_053311759.1) | -
GPDDA1: Glycerophosphodiester phosphodiesterase (Glycerophosphocholine) | Sn-Glycero-3-phosphocholine + H2O -> Choline + Glycerol 3-phosphate + H+ | cytosol | 3.1.4.46 | WP_053311712.1 or WP_053312349.1 | -
GPDDA1pp: Glycerophosphodiester phosphodiesterase (Glycerophosphocholine) | Sn-Glycero-3-phosphocholine + H2O -> Choline + Glycerol 3-phosphate + H+ | periplasm | 3.1.4.46 | WP_053311712.1 | -
GPDDA3: Glycerophosphodiester phosphodiesterase (Glycerophosphoserine) | Glycerophosphoserine + H2O -> Glycerol 3-phosphate + H+ + L-Serine | cytosol | 3.1.4.46 | WP_053311712.1 or WP_053312349.1 | -
GPDDA3pp: Glycerophosphodiester phosphodiesterase (Glycerophosphoserine) | Glycerophosphoserine + H2O -> Glycerol 3-phosphate + H+ + L-Serine | periplasm | 3.1.4.46 | WP_053311712.1 | -
GPDDA4: Glycerophosphodiester phosphodiesterase (Glycerophosphoglycerol) | Glycerophosphoglycerol + H2O -> Glycerol + Glycerol 3-phosphate + H+ | cytosol | 3.1.4.46 | WP_053311712.1 or WP_053312349.1 | -
GPDDA4pp: Glycerophosphodiester phosphodiesterase (Glycerophosphoglycerol) | Glycerophosphoglycerol + H2O -> Glycerol + Glycerol 3-phosphate + H+ | periplasm | 3.1.4.46 | WP_053311712.1 | -
CLPNS120pp: Cardiolipin synthase (periplasmic, n-C12:0) | 2 Phosphatidylglycerol (didodecanoyl, n-C12:0) <-> Cardiolipin (tetradodecanoyl, n-C12:0) + Glycerol | periplasm | - | WP_053309934.1 or WP_080996277.1 | -
CLPNH120pp: Cardiolipin hydrolase (periplasm, n-C12:0) | Cardiolipin (tetradodecanoyl, n-C12:0) + H2O -> H+ + 1,2-didodecanoyl-sn-glycerol 3-phosphate + Phosphatidylglycerol (didodecanoyl, n-C12:0) | periplasm | - | - | -
PLIPA2A120pp: Phospholipase A2 (phosphatidate, n-C12:0) (periplasm) | H2O + 1,2-didodecanoyl-sn-glycerol 3-phosphate -> 1-dodecanoyl-sn-glycerol 3-phosphate + Dodecanoate (n-C12:0) + H+ | periplasm | 3.1.1.4 | - | -
LPLIPAL1A120pp: Lysophospholipase L1 (2-acylglycerophosphotidate, n-C12:0) (periplasm) | 1-dodecanoyl-sn-glycerol 3-phosphate + H2O -> Dodecanoate (n-C12:0) + Glycerol 3-phosphate + H+ | periplasm | 3.1.1.5 | WP_053311040.1 | -
CLPNS140pp: Cardiolipin synthase (periplasmic, n-C14:0) | 2 Phosphatidylglycerol (ditetradecanoyl, n-C14:0) <-> Cardiolipin (tetratetradecanoyl, n-C14:0) + Glycerol | periplasm | - | WP_053309934.1 or WP_080996277.1 | -
CLPNH140pp: Cardiolipin hydrolase (periplasm, n-C14:0) | Cardiolipin (tetratetradecanoyl, n-C14:0) + H2O -> H+ + 1,2-ditetradecanoyl-sn-glycerol 3-phosphate + Phosphatidylglycerol (ditetradecanoyl, n-C14:0) | periplasm | - | - | -
PLIPA2A140pp: Phospholipase A2 (phosphatidate, n-C14:0) (periplasm) | H2O + 1,2-ditetradecanoyl-sn-glycerol 3-phosphate -> 1-tetradecanoyl-sn-glycerol 3-phosphate + H+ + Tetradecanoate (n-C14:0) | periplasm | 3.1.1.4 | - | -
LPLIPAL1A140pp: Lysophospholipase L1 (2-acylglycerophosphotidate, n-C14:0) (periplasm) | 1-tetradecanoyl-sn-glycerol 3-phosphate + H2O -> Glycerol 3-phosphate + H+ + Tetradecanoate (n-C14:0) | periplasm | 3.1.1.5 | WP_053311040.1 | -
CLPNS141pp: Cardiolipin synthase (periplasmic, n-C14:1) | 2 Phosphatidylglycerol (ditetradec-7-enoyl, n-C14:1) <-> Cardiolipin (tetratetradec-7-enoyl, n-C14:1) + Glycerol | periplasm | - | WP_053309934.1 or WP_080996277.1 | -
CLPNH141pp: Cardiolipin hydrolase (periplasm, n-C14:1) | Cardiolipin (tetratetradec-7-enoyl, n-C14:1) + H2O -> H+ + 1,2-ditetradec-7-enoyl-sn-glycerol 3-phosphate + Phosphatidylglycerol (ditetradec-7-enoyl, n-C14:1) | periplasm | - | - | -
PLIPA2A141pp: Phospholipase A2 (phosphatidate, n-C14:1) (periplasm) | H2O + 1,2-ditetradec-7-enoyl-sn-glycerol 3-phosphate -> 1-tetradec-7-enoyl-sn-glycerol 3-phosphate + H+ + Tetradecenoate (n-C14:1) | periplasm | 3.1.1.4 | - | -
LPLIPAL1A141pp: Lysophospholipase L1 (2-acylglycerophosphotidate, n-C14:1) (periplasm) | 1-tetradec-7-enoyl-sn-glycerol 3-phosphate + H2O -> Glycerol 3-phosphate + H+ + Tetradecenoate (n-C14:1) | periplasm | 3.1.1.5 | WP_053311040.1 | -
CLPNS160pp: Cardiolipin synthase (periplasmic, n-C16:0) | 2 Phosphatidylglycerol (dihexadecanoyl, n-C16:0) <-> Cardiolipin (tetrahexadecanoyl, n-C16:0) + Glycerol | periplasm | - | WP_053309934.1 or WP_080996277.1 | -
CLPNH160pp: Cardiolipin hydrolase (periplasm, n-C16:0) | Cardiolipin (tetrahexadecanoyl, n-C16:0) + H2O -> H+ + 1,2-dihexadecanoyl-sn-glycerol 3-phosphate + Phosphatidylglycerol (dihexadecanoyl, n-C16:0) | periplasm | - | - | -
PLIPA2A160pp: Phospholipase A2 (phosphatidate, n-C16:0) (periplasm) | H2O + 1,2-dihexadecanoyl-sn-glycerol 3-phosphate -> 1-hexadecanoyl-sn-glycerol 3-phosphate + H+ + Hexadecanoate (n-C16:0) | periplasm | 3.1.1.4 | - | -
LPLIPAL1A160pp: Lysophospholipase L1 (2-acylglycerophosphotidate, n-C16:0) (periplasm) | 1-hexadecanoyl-sn-glycerol 3-phosphate + H2O -> Glycerol 3-phosphate + H+ + Hexadecanoate (n-C16:0) | periplasm | 3.1.1.5 | WP_053311040.1 | -
CLPNS161pp: Cardiolipin synthase (periplasmic, n-C16:1) | 2 Phosphatidylglycerol (dihexadec-9-enoyl, n-C16:1) <-> Cardiolipin (tetrahexadec-9-enoyl, n-C16:1) + Glycerol | periplasm | - | WP_053309934.1 or WP_080996277.1 | -
CLPNH161pp: Cardiolipin hydrolase (periplasm, n-C16:1) | Cardiolipin (tetrahexadec-9-enoyl, n-C16:1) + H2O -> H+ + 1,2-dihexadec-9-enoyl-sn-glycerol 3-phosphate + Phosphatidylglycerol (dihexadec-9-enoyl, n-C16:1) | periplasm | - | - | -
PAPA161pp: Phosphatidate phosphatase (periplasmic, n-C16:1) | H2O + 1,2-dihexadec-9-enoyl-sn-glycerol 3-phosphate -> 1,2-Diacyl-sn-glycerol (dihexadec-9-enoyl, n-C16:1) + Phosphate | periplasm | - | WP_053311731.1 | -
PLIPA2A161pp: Phospholipase A2 (phosphatidate, n-C16:1) (periplasm) | H2O + 1,2-dihexadec-9-enoyl-sn-glycerol 3-phosphate -> 1-hexadec-9-enoyl-sn-glycerol 3-phosphate + H+ + Hexadecenoate (n-C16:1) | periplasm | - | - | -
LPLIPAL1A161pp: Lysophospholipase L1 (2-acylglycerophosphotidate, n-C16:1) (periplasm) | 1-hexadec-9-enoyl-sn-glycerol 3-phosphate + H2O -> Glycerol 3-phosphate + H+ + Hexadecenoate (n-C16:1) | periplasm | - | WP_053311040.1 | -
CLPNS180pp: Cardiolipin synthase (periplasmic, n-C18:0) | 2 Phosphatidylglycerol (dioctadecanoyl, n-C18:0) <-> Cardiolipin (tetraoctadecanoyl, n-C18:0) + Glycerol | periplasm | - | WP_053309934.1 or WP_080996277.1 | -
CLPNH180pp: Cardiolipin hydrolase (periplasm, n-C18:0) | Cardiolipin (tetraoctadecanoyl, n-C18:0) + H2O -> H+ + 1,2-dioctadecanoyl-sn-glycerol 3-phosphate + Phosphatidylglycerol (dioctadecanoyl, n-C18:0) | periplasm | - | - | -
PLIPA2A180pp: Phospholipase A2 (phosphatidate, n-C18:0) (periplasm) | H2O + 1,2-dioctadecanoyl-sn-glycerol 3-phosphate -> 1-octadecanoyl-sn-glycerol 3-phosphate + H+ + Octadecanoate (n-C18:0) | periplasm | 3.1.1.4 | - | -
LPLIPAL1A180pp: Lysophospholipase L1 (2-acylglycerophosphotidate, n-C18:0) (periplasm) | 1-octadecanoyl-sn-glycerol 3-phosphate + H2O -> Glycerol 3-phosphate + H+ + Octadecanoate (n-C18:0) | periplasm | 3.1.1.5 | WP_053311040.1 | -
CLPNS181pp: Cardiolipin synthase (periplasmic, n-C18:1) | 2 Phosphatidylglycerol (dioctadec-11-enoyl, n-C18:1) <-> Cardiolipin (tetraoctadec-11-enoyl, n-C18:1) + Glycerol | periplasm | - | WP_053309934.1 or WP_080996277.1 | -
CLPNH181pp: Cardiolipin hydrolase (periplasm, n-C18:1) | Cardiolipin (tetraoctadec-11-enoyl, n-C18:1) + H2O -> H+ + 1,2-dioctadec-11-enoyl-sn-glycerol 3-phosphate + Phosphatidylglycerol (dioctadec-11-enoyl, n-C18:1) | periplasm | - | - | -
PAPA181pp: Phosphatidate phosphatase (periplasmic, n-C18:1) | H2O + 1,2-dioctadec-11-enoyl-sn-glycerol 3-phosphate -> 1,2-Diacyl-sn-glycerol (dioctadec-11-enoyl, n-C18:1) + Phosphate | periplasm | - | WP_053311731.1 | -
PLIPA2A181pp: Phospholipase A2 (phosphatidate, n-C18:1) (periplasm) | H2O + 1,2-dioctadec-11-enoyl-sn-glycerol 3-phosphate -> 1-octadec-11-enoyl-sn-glycerol 3-phosphate + H+ + Octadecenoate (n-C18:1) | periplasm | - | - | -
LPLIPAL1A181pp: Lysophospholipase L1 (2-acylglycerophosphotidate, n-C18:1) (periplasm) | 1-octadec-11-enoyl-sn-glycerol 3-phosphate + H2O -> Glycerol 3-phosphate + H+ + Octadecenoate (n-C18:1) | periplasm | - | WP_053311040.1 | -
GPDDA5: Glycerophosphodiester phosphodiesterase (Glycerophosphoinositol) | Sn-Glycero-3-phospho-1-inositol + H2O -> Glycerol 3-phosphate + H+ + Myo-Inositol | cytosol | 3.1.4.44 | WP_053311712.1 or WP_053312349.1 | -
GPDDA5pp: Glycerophosphodiester phosphodiesterase (Glycerophosphoinositol) | Sn-Glycero-3-phospho-1-inositol + H2O -> Glycerol 3-phosphate + H+ + Myo-Inositol | periplasm | 3.1.4.44 | WP_053311712.1 | -
LPLIPAL2E160: Lysophospholipase L2 (2-acylglycerophosphoethanolamine, n-C16:0) | 2-Acyl-sn-glycero-3-phosphoethanolamine (n-C16:0) + H2O -> Sn-Glycero-3-phosphoethanolamine + H+ + Hexadecanoate (n-C16:0) | cytosol | 3.1.1.5 | WP_053311415.1 | -
GPDDA2: Glycerophosphodiester phosphodiesterase (Glycerophosphoethanolamine) | Sn-Glycero-3-phosphoethanolamine + H2O -> Ethanolamine + Glycerol 3-phosphate + H+ | cytosol | 3.1.4.46 | WP_053311712.1 or WP_053312349.1 | -
LPLIPAL2E161: Lysophospholipase L2 (2-acylglycerophosphoethanolamine, n-C16:1) | 2-Acyl-sn-glycero-3-phosphoethanolamine (n-C16:1) + H2O -> Sn-Glycero-3-phosphoethanolamine + H+ + Hexadecenoate (n-C16:1) | cytosol | - | WP_053311415.1 | -
LPLIPAL2E180: Lysophospholipase L2 (2-acylglycerophosphoethanolamine, n-C18:0) | 2-Acyl-sn-glycero-3-phosphoethanolamine (n-C18:0) + H2O -> Sn-Glycero-3-phosphoethanolamine + H+ + Octadecanoate (n-C18:0) | cytosol | 3.1.1.5 | WP_053311415.1 | -
PGPP120pp: Phosphatidylglycerol phosphate phosphatase (periplasm, n-C14:0) | H2O + Phosphatidylglycerophosphate (didodecanoyl, n-C12:0) -> Phosphatidylglycerol (didodecanoyl, n-C12:0) + Phosphate | periplasm | 3.1.3.27 | WP_053310914.1 or WP_053311731.1 | -
PGPP140pp: Phosphatidylglycerol phosphate phosphatase (periplasm, n-C14:0) | H2O + Phosphatidylglycerophosphate (ditetradecanoyl, n-C14:0) -> Phosphatidylglycerol (ditetradecanoyl, n-C14:0) + Phosphate | periplasm | - | WP_053310914.1 or WP_053311731.1 | -
PGPP141pp: Phosphatidylglycerol phosphate phosphatase (periplasm, n-C14:1) | H2O + Phosphatidylglycerophosphate (ditetradec-7-enoyl, n-C14:1) -> Phosphatidylglycerol (ditetradec-7-enoyl, n-C14:1) + Phosphate | periplasm | - | WP_053310914.1 or WP_053311731.1 | -
PGPP160pp: Phosphatidylglycerol phosphate phosphatase (periplasm, n-C16:0) | H2O + Phosphatidylglycerophosphate (dihexadecanoyl, n-C16:0) -> Phosphatidylglycerol (dihexadecanoyl, n-C16:0) + Phosphate | periplasm | 3.1.3.27 | WP_053310914.1 or WP_053311731.1 | -
PGPP161pp: Phosphatidylglycerol phosphate phosphatase (periplasm, n-C16:1) | H2O + Phosphatidylglycerophosphate (dihexadec-9-enoyl, n-C16:1) -> Phosphatidylglycerol (dihexadec-9-enoyl, n-C16:1) + Phosphate | periplasm | 3.1.3.27 | WP_053310914.1 or WP_053311731.1 | -
PGPP180pp: Phosphatidylglycerol phosphate phosphatase (periplasm, n-C18:0) | H2O + Phosphatidylglycerophosphate (dioctadecanoyl, n-C18:0) -> Phosphatidylglycerol (dioctadecanoyl, n-C18:0) + Phosphate | periplasm | 3.1.3.27 | WP_053310914.1 or WP_053311731.1 | -
PGPP181pp: Phosphatidylglycerol phosphate phosphatase (periplasm, n-C18:1) | H2O + Phosphatidylglycerophosphate (dioctadec-11-enoyl, n-C18:1) -> Phosphatidylglycerol (dioctadec-11-enoyl, n-C18:1) + Phosphate | periplasm | 3.1.3.27 | WP_053310914.1 or WP_053311731.1 | -
PLIPA1E161pp: Phospholipase A1 (phosphatidylethanolamine, n-C16:1) (periplasm) | H2O + Phosphatidylethanolamine (dihexadec-9enoyl, n-C16:1) -> 2-Acyl-sn-glycero-3-phosphoethanolamine (n-C16:1) + H+ + Hexadecenoate (n-C16:1) | periplasm | - | - | -
PLIPA2E120pp: Phospholipase A2 (phosphatidylethanolamine, n-C12:0) (periplasm) | H2O + Phosphatidylethanolamine (didodecanoyl, n-C12:0) -> 1-Acyl-sn-glycero-3-phosphoethanolamine (n-C12:0) + Dodecanoate (n-C12:0) + H+ | periplasm | - | - | -
LPLIPAL1E120pp: Lysophospholipase L1 (2-acylglycerophosphoethanolamine, n-C12:0) (periplasm) | 1-Acyl-sn-glycero-3-phosphoethanolamine (n-C12:0) + H2O -> Dodecanoate (n-C12:0) + Sn-Glycero-3-phosphoethanolamine + H+ | periplasm | - | WP_053311040.1 | -
GPDDA2pp: Glycerophosphodiester phosphodiesterase (Glycerophosphoethanolamine) | Sn-Glycero-3-phosphoethanolamine + H2O -> Ethanolamine + Glycerol 3-phosphate + H+ | periplasm | 3.1.4.46 | WP_053311712.1 | -
PLIPA2E140pp: Phospholipase A2 (phosphatidylethanolamine, n-C14:0) (periplasm) | H2O + Phosphatidylethanolamine (ditetradecanoyl, n-C14:0) -> 1-Acyl-sn-glycero-3-phosphoethanolamine (n-C14:0) + H+ + Tetradecanoate (n-C14:0) | periplasm | - | - | -
LPLIPAL1E140pp: Lysophospholipase L1 (2-acylglycerophosphoethanolamine, n-C14:0) (periplasm) | 1-Acyl-sn-glycero-3-phosphoethanolamine (n-C14:0) + H2O -> Sn-Glycero-3-phosphoethanolamine + H+ + Tetradecanoate (n-C14:0) | periplasm | - | WP_053311040.1 | -
PLIPA2E141pp: Phospholipase A2 (phosphatidylethanolamine, n-C14:1) (periplasm) | H2O + Phosphatidylethanolamine (ditetradec-7-enoyl, n-C14:1) -> 1-Acyl-sn-glycero-3-phosphoethanolamine (n-C14:1) + H+ + Tetradecenoate (n-C14:1) | periplasm | - | - | -
LPLIPAL1E141pp: Lysophospholipase L1 (2-acylglycerophosphoethanolamine, n-C14:1) (periplasm) | 1-Acyl-sn-glycero-3-phosphoethanolamine (n-C14:1) + H2O -> Sn-Glycero-3-phosphoethanolamine + H+ + Tetradecenoate (n-C14:1) | periplasm | - | WP_053311040.1 | -
PLIPA2E160pp: Phospholipase A2 (phosphatidylethanolamine, n-C16:0) (periplasm) | H2O + Phosphatidylethanolamine (dihexadecanoyl, n-C16:0) -> 1-Acyl-sn-glycero-3-phosphoethanolamine (n-C16:0) + H+ + Hexadecanoate (n-C16:0) | periplasm | - | - | -
LPLIPAL1E160pp: Lysophospholipase L1 (2-acylglycerophosphoethanolamine, n-C16:0) (periplasm) | 1-Acyl-sn-glycero-3-phosphoethanolamine (n-C16:0) + H2O -> Sn-Glycero-3-phosphoethanolamine + H+ + Hexadecanoate (n-C16:0) | periplasm | - | WP_053311040.1 | -
PLIPA2E180pp: Phospholipase A2 (phosphatidylethanolamine, n-C18:0) (periplasm) | H2O + Phosphatidylethanolamine (dioctadecanoyl, n-C18:0) -> 1-Acyl-sn-glycero-3-phosphoethanolamine (n-C18:0) + H+ + Octadecanoate (n-C18:0) | periplasm | - | - | -
LPLIPAL1E180pp: Lysophospholipase L1 (2-acylglycerophosphoethanolamine, n-C18:0) (periplasm) | 1-Acyl-sn-glycero-3-phosphoethanolamine (n-C18:0) + H2O -> Sn-Glycero-3-phosphoethanolamine + H+ + Octadecanoate (n-C18:0) | periplasm | - | WP_053311040.1 | -